One subsystem of Lactobacillus paracasei strain LC-Ikematsu (Tjmoutinho/Lactobacillus), a genome-scale metabolic model of Lacticaseibacillus paracasei: 13 reactions and 14 genes.
The model file names no subsystems; reactions are grouped by the subsystem or pathway that their identifiers have in BiGG, VMH, KEGG or MetaCyc, so a group may be only a fragment of its pathway.

- H2O + NADP + 4-Oxobutanoate => NADPH + Succinate + 2 H+ in the cytosol. Succinate-semialdehyde:NADP+ oxidoreductase (EC 1.2.1.16, 1.2.1.79), encoded by 1597__SBML_DOT5SBML_DOT__peg_._2894.
- H2O + N-Acetyl-L-aspartate <=> Acetate + L-Aspartate in the cytosol. N-Acetyl-L-aspartate amidohydrolase (EC 3.5.1.15), encoded by 1597__SBML_DOT5SBML_DOT__peg_._708.
- 2-Oxoglutarate + L-Aspartate <=> L-Glutamate + Oxaloacetate in the cytosol. L-Aspartate:2-oxoglutarate aminotransferase (EC 2.6.1.1), encoded by 1597__SBML_DOT5SBML_DOT__peg_._2022 or 1597__SBML_DOT5SBML_DOT__peg_._99.
- ATP + NH3 + L-Glutamate => ADP + Phosphate + L-Glutamine + H+ in the cytosol. L-Glutamate:ammonia ligase (ADP-forming) (EC 6.3.1.2), encoded by 1597__SBML_DOT5SBML_DOT__peg_._267.
- NADP + 2 L-Glutamate <=> NADPH + 2-Oxoglutarate + L-Glutamine + H+ in the cytosol. L-Glutamate:NADP+ oxidoreductase (transaminating) (EC 1.4.1.13), encoded by 1597__SBML_DOT5SBML_DOT__peg_._1040 and 1597__SBML_DOT5SBML_DOT__peg_._1041.
- H2O + NADP + L-Glutamate <=> NADPH + NH3 + 2-Oxoglutarate + H+ in the cytosol. L-Glutamate:NADP+ oxidoreductase (deaminating) (EC 1.4.1.3, 1.4.1.4), encoded by 1597__SBML_DOT5SBML_DOT__peg_._396.
- ATP + L-Aspartate + Citrulline <=> PPi + AMP + 2 H+ + L-Argininosuccinate in the cytosol. L-Citrulline:L-aspartate ligase (AMP-forming) (EC 6.3.4.5), encoded by 1597__SBML_DOT5SBML_DOT__peg_._755.
- L-Argininosuccinate <=> L-Arginine + Fumarate in the cytosol. 2-(Nomega-L-arginino)succinate arginine-lyase (fumarate-forming) (EC 4.3.2.1), encoded by 1597__SBML_DOT5SBML_DOT__peg_._756.
- L-Aspartate <=> NH3 + Fumarate in the cytosol. L-Aspartate ammonia-lyase (EC 3.5.1.38, 4.3.1.1), encoded by 1597__SBML_DOT5SBML_DOT__peg_._803.
- H2O + NAD + 4-Oxobutanoate => NADH + Succinate + 2 H+ in the cytosol. Succinate-semialdehyde:NAD+ oxidoreductase (EC 1.2.1.16, 1.2.1.24), encoded by 1597__SBML_DOT5SBML_DOT__peg_._2894.
- H2O + 2 ATP + CO2 + NH3 <=> 2 ADP + Phosphate + 3 H+ + Carbamoylphosphate in the cytosol. Carbon-dioxide:ammonia ligase (ADP-forming,carbamate-phosphorylating) (EC 6.3.4.16, 6.3.4.16-), encoded by 1597__SBML_DOT5SBML_DOT__peg_._1057.
- H2O + NAD + L-Alanine <=> NADH + NH3 + Pyruvate + H+ in the cytosol. L-Alanine:NAD+ oxidoreductase (deaminating) (EC 1.4.1.1), encoded by 1597__SBML_DOT5SBML_DOT__peg_._1537.
- H2O + L-Asparagine => NH3 + L-Aspartate in the cytosol. L-Asparagine amidohydrolase (EC 3.5.1.1, 3.5.1.38), encoded by 1597__SBML_DOT5SBML_DOT__peg_._2450.

Genes: 1597__SBML_DOT5SBML_DOT__peg_._2894, 1597__SBML_DOT5SBML_DOT__peg_._756, 1597__SBML_DOT5SBML_DOT__peg_._708, 1597__SBML_DOT5SBML_DOT__peg_._267, 1597__SBML_DOT5SBML_DOT__peg_._1057, 1597__SBML_DOT5SBML_DOT__peg_._396, 1597__SBML_DOT5SBML_DOT__peg_._1537, 1597__SBML_DOT5SBML_DOT__peg_._2022, 1597__SBML_DOT5SBML_DOT__peg_._99, 1597__SBML_DOT5SBML_DOT__peg_._755, 1597__SBML_DOT5SBML_DOT__peg_._1040, 1597__SBML_DOT5SBML_DOT__peg_._1041, 1597__SBML_DOT5SBML_DOT__peg_._2450, 1597__SBML_DOT5SBML_DOT__peg_._803

Subsystem: Alanine, aspartate and glutamate metabolism